KBase model GCF_000517425.1: Pyrimidine metabolism
Organism: Sodalis praecaptivus
56 reactions and 40 genes.
The model file names no subsystems; reactions are grouped by the subsystem or pathway that their identifiers have in BiGG, VMH, KEGG or MetaCyc, so a group may be only a fragment of its pathway.

1. ATP:CMP phosphotransferase, EC 2.7.4.14, 2.7.4.25
   ATP + CMP + H+ <=> ADP + CDP  (cytosol)
   Genes: SANT_RS13420

2. 2'-Deoxycytidine diphosphate:oxidized-thioredoxin 2'-oxidoreductase, EC 1.17.4.1
   CDP + trdrd => H2O + dCDP + trdox  (cytosol)
   Genes: SANT_RS06875 or (SANT_RS04760 and SANT_RS04755 and SANT_RS04765) or SANT_RS06880

3. ATP:dCDP phosphotransferase, EC 2.7.4.6
   ATP + dCDP <=> ADP + dCTP  (cytosol)
   Genes: SANT_RS05655

4. dCTP:cytidine 5'-phosphotransferase, EC 2.7.1.48
   dCTP + Cytidine <=> CMP + H+ + dCDP  (cytosol)
   Genes: SANT_RS07295

5. ATP:dCMP phosphotransferase, EC 2.7.4.14, 2.7.4.25
   ATP + H+ + dCMP <=> ADP + dCDP  (cytosol)
   Genes: SANT_RS13420

6. dCTP:uridine 5'-phosphotransferase, EC 2.7.1.48
   Uridine + dCTP <=> H+ + UMP + dCDP  (cytosol)
   Genes: SANT_RS07295

7. dATP:uridine 5'-phosphotransferase, EC 2.7.1.48
   dATP + Uridine <=> H+ + UMP + dADP  (cytosol)
   Genes: SANT_RS07295

8. dTTP:uridine 5'-phosphotransferase, EC 2.7.1.48
   Uridine + TTP <=> H+ + UMP + dTDP  (cytosol)
   Genes: SANT_RS07295

9. UTP:uridine 5'-phosphotransferase, EC 2.7.1.48
   UTP + Uridine <=> UDP + H+ + UMP  (cytosol)
   Genes: SANT_RS07295

10. dGTP:uridine 5'-phosphotransferase, EC 2.7.1.48
   dGTP + Uridine <=> H+ + UMP + dGDP  (cytosol)
   Genes: SANT_RS07295

11. GTP:uridine 5'-phosphotransferase, EC 2.7.1.48
   GTP + Uridine <=> GDP + H+ + UMP  (cytosol)
   Genes: SANT_RS07295

12. ATP:uridine 5'-phosphotransferase, EC 2.7.1.48
   ATP + Uridine <=> ADP + H+ + UMP  (cytosol)
   Genes: SANT_RS07295

13. dUTP:uridine 5'-phosphotransferase, EC 2.7.1.48
   Uridine + dUTP <=> H+ + UMP + dUDP  (cytosol)
   Genes: SANT_RS07295

14. ITP:uridine 5'-phosphotransferase, EC 2.7.1.48
   ITP + Uridine <=> H+ + IDP + UMP  (cytosol)
   Genes: SANT_RS07295

15. ITP:cytidine 5'-phosphotransferase, EC 2.7.1.48
   ITP + Cytidine <=> CMP + H+ + IDP  (cytosol)
   Genes: SANT_RS13420

16. dUTP:cytidine 5'-phosphotransferase, EC 2.7.1.48
   dUTP + Cytidine <=> CMP + H+ + dUDP  (cytosol)
   Genes: SANT_RS07295

17. ATP:dUDP phosphotransferase, EC 2.7.4.6
   ATP + dUDP <=> ADP + dUTP  (cytosol)
   Genes: SANT_RS05655

18. dUTP nucleotidohydrolase, EC 3.6.1.19, 3.6.1.23
   H2O + dUTP => PPi + 2 H+ + dUMP  (cytosol)
   Genes: SANT_RS20545

19. ATP:deoxyuridine 5'-phosphotransferase, EC 2.7.1.21
   ATP + Deoxyuridine <=> ADP + H+ + dUMP  (cytosol)
   Genes: SANT_RS09270

20. 2'-Deoxyuridine 5'-monophosphate phosphohydrolase, EC 3.1.3.5
   H2O + dUMP => Phosphate + Deoxyuridine  (cytosol)
   Genes: SANT_RS16575

21. deoxyuridine:orthophosphate 2-deoxy-D-ribosyltransferase, EC 2.4.2.1, 2.4.2.23, 2.4.2.3
   Phosphate + Deoxyuridine <=> Uracil + deoxyribose-1-phosphate  (cytosol)
   Genes: SANT_RS17475

22. uracil hydro-lyase (adding D-ribose 5-phosphate;pseudouridine-5'-phosphate-forming), EC 3.2.-.-, 4.2.1.70
   Uracil + ribose-5-phosphate => H2O + Pseudouridine 5'-phosphate  (cytosol)
   Genes: (SANT_RS06625 and SANT_RS17620) or (SANT_RS12505 and SANT_RS09410 and SANT_RS16210 and SANT_RS07035 and SANT_RS12705 and SANT_RS17255)

23. UMP:diphosphate phospho-alpha-D-ribosyltransferase, EC 2.4.2.9
   Uracil + PRPP => PPi + H+ + UMP  (cytosol)
   Genes: SANT_RS06045

24. Uridine:phosphate alpha-D-ribosyltransferase, EC 2.4.2.2, 2.4.2.3
   Phosphate + Uridine <=> Uracil + Ribose 1-phosphate  (cytosol)
   Genes: SANT_RS01250

25. thymidine:phosphate deoxy-alpha-D-ribosyltransferase, EC 2.4.2.2, 2.4.2.4
   Phosphate + Thymidine <=> Thymine + deoxyribose-1-phosphate  (cytosol)
   Genes: SANT_RS17485

26. 5,10-Methylenetetrahydrofolate:dUMP C-methyltransferase, EC 2.1.1.45
   5-10-Methylenetetrahydrofolate + dUMP => dTMP + Dihydrofolate  (cytosol)
   Genes: SANT_RS04305

27. ATP:thymidine 5'-phosphotransferase, EC 2.7.1.21
   ATP + Thymidine <=> ADP + H+ + dTMP  (cytosol)
   Genes: SANT_RS09270

28. ATP:dTMP phosphotransferase, EC 2.7.4.12, 2.7.4.13, 2.7.4.9
   ATP + H+ + dTMP <=> ADP + dTDP  (cytosol)
   Genes: SANT_RS12645

29. dTTP:cytidine 5'-phosphotransferase, EC 2.7.1.48
   TTP + Cytidine <=> CMP + H+ + dTDP  (cytosol)
   Genes: SANT_RS07295

30. ATP:dTDP phosphotransferase, EC 2.7.4.6
   ATP + dTDP <=> ADP + TTP  (cytosol)
   Genes: SANT_RS05655

31. dGTP:cytidine 5'-phosphotransferase, EC 2.7.1.48
   dGTP + Cytidine <=> CMP + H+ + dGDP  (cytosol)
   Genes: SANT_RS07295

32. dATP:cytidine 5'-phosphotransferase, EC 2.7.1.48
   dATP + Cytidine <=> CMP + H+ + dADP  (cytosol)
   Genes: SANT_RS07295

33. dCTP aminohydrolase, EC 3.5.4.13
   H2O + H+ + dCTP => NH3 + dUTP  (cytosol)
   Genes: SANT_RS07300

34. NADPH:oxidized-thioredoxin oxidoreductase, EC 1.6.4.5, 1.8.1.9
   NADPH + H+ + trdox <=> NADP + trdrd  (cytosol)
   Genes: SANT_RS13490

35. 2'-Deoxyuridine 5'-triphosphate:oxydized-thioredoxin 2'-oxidoreductase, EC 1.17.4.2
   CTP + trdrd => H2O + dCTP + trdox  (cytosol)
   Genes: SANT_RS19585

36. 2'-Deoxyuridine 5'-triphosphate:oxydized-thioredoxin 2'-oxidoreductase, EC 1.17.4.2
   UTP + trdrd => H2O + dUTP + trdox  (cytosol)
   Genes: SANT_RS19585

37. 2'-Deoxyuridine 5'-diphosphate:oxidized-thioredoxin 2'-oxidoreductase, EC 1.17.4.1
   UDP + trdrd => H2O + dUDP + trdox  (cytosol)
   Genes: SANT_RS06875 or (SANT_RS04755 and SANT_RS04760 and SANT_RS04765) or SANT_RS06880

38. ATP:CDP phosphotransferase, EC 2.7.4.6
   ATP + CDP <=> ADP + CTP  (cytosol)
   Genes: SANT_RS05655

39. UTP:ammonia ligase(ADP-forming), EC 6.3.4.2
   ATP + NH3 + UTP <=> ADP + Phosphate + CTP + 2 H+  (cytosol)
   Genes: SANT_RS15790 and SANT_RS16660

40. CTP aminohydrolase, EC 3.5.4.13
   H2O + CTP + H+ => NH3 + UTP  (cytosol)
   Genes: SANT_RS07300

41. UTP:L-glutamine amido-ligase (ADP-forming), EC 6.3.4.2
   H2O + ATP + L-Glutamine + UTP => ADP + Phosphate + L-Glutamate + CTP + 2 H+  (cytosol)
   Genes: SANT_RS15790 and SANT_RS16660

42. UTP:cytidine 5'-phosphotransferase, EC 2.7.1.48
   UTP + Cytidine <=> UDP + CMP + H+  (cytosol)
   Genes: SANT_RS07295

43. ATP:UDP phosphotransferase, EC 2.7.4.6
   ATP + UDP <=> ADP + UTP  (cytosol)
   Genes: SANT_RS05655

44. N-Carbamoyl-beta-alanine amidohydrolase, EC 3.5.1.6
   H2O + 2 H+ + 3-Ureidopropanoate => CO2 + NH3 + beta-Alanine  (cytosol)
   Genes: SANT_RS21145

45. Cytosine aminohydrolase, EC 3.5.4.1
   H2O + H+ + Cytosine => NH3 + Uracil  (cytosol)
   Genes: SANT_RS01970

46. Orotidine-5'-phosphate:diphosphate phospho-alpha-D-ribosyl-transferase, EC 2.4.2.10
   PRPP + Orotate => PPi + H+ + Orotidylic acid  (cytosol)
   Genes: SANT_RS20555

47. orotidine-5'-phosphate carboxy-lyase (UMP-forming), EC 4.1.1.23
   H+ + Orotidylic acid => CO2 + UMP  (cytosol)
   Genes: SANT_RS09485

48. (S)-Dihydroorotate amidohydrolase, EC 3.5.2.3
   H2O + S-Dihydroorotate <=> H+ + N-Carbamoyl-L-aspartate  (cytosol)
   Genes: SANT_RS12715

49. GTP:cytidine 5'-phosphotransferase, EC 2.7.1.-, 2.7.1.48
   GTP + Cytidine <=> GDP + CMP + H+  (cytosol)
   Genes: SANT_RS07295

50. 5-Methylcytosine aminohydrolase, EC 3.5.4.1
   H2O + H+ + 5-Methylcytosine => NH3 + Thymine  (cytosol)
   Genes: SANT_RS01970

51. hydrogen-carbonate:L-glutamine amido-ligase (ADP-forming, carbamate-phosphorylating), EC 6.3.5.5
   H2O + 2 ATP + L-Glutamine + H2CO3 => 2 ADP + Phosphate + L-Glutamate + 2 H+ + Carbamoylphosphate  (cytosol)
   Genes: SANT_RS17300 and SANT_RS17305

52. Carbamoyl-phosphate:L-aspartate carbamoyltransferase, EC 2.1.3.2
   L-Aspartate + Carbamoylphosphate => Phosphate + H+ + N-Carbamoyl-L-aspartate  (cytosol)
   Genes: SANT_RS19555 or SANT_RS19560

53. ATP:cytidine 5'-phosphotransferase, EC 2.7.1.-, 2.7.1.213, 2.7.1.48
   ATP + Cytidine <=> ADP + CMP + H+  (cytosol)
   Genes: SANT_RS07295

54. Deoxycytidine aminohydrolase, EC 3.5.4.14, 3.5.4.5
   H2O + H+ + Deoxycytidine => NH3 + Deoxyuridine  (cytosol)
   Genes: SANT_RS07255

55. Cytidine aminohydrolase, EC 3.5.4.5
   H2O + H+ + Cytidine <=> NH3 + Uridine  (cytosol)
   Genes: SANT_RS07255

56. 3-Ureidoisobutyrate amidohydrolase, EC 3.5.1.6
   H2O + 2 H+ + 3-Ureidoisobutyrate => CO2 + NH3 + 3-Aminoisobutanoate  (cytosol)
   Genes: SANT_RS21145